SRR9274647.asm1 (Gibbons-Lab/2021_microbiome_course_data), a genome-scale metabolic model of an organism or community that the file does not name: subsystems with one or two reactions
The model file names no subsystems; reactions are grouped by the subsystem or pathway that their identifiers have in BiGG, VMH, KEGG or MetaCyc, so a group may be only a fragment of its pathway.

Pantothenate and CoA biosynthesis
- 2-Dehydropantoate ⇌ 3-Methyl-2-oxobutanoate + Formaldehyde in the cytosol. 2-dehydropantoate formaldehyde-lyase (3-methyl-2-oxobutanoate-forming) (EC 2.1.2.11, 4.1.2.12), no gene assigned.

Benzoate degradation
- CoA + 3-Oxoadipyl-CoA → Acetyl-CoA + Succinyl-CoA in the cytosol. 3-oxoadipyl-CoA thiolase (EC 2.3.1.16, 2.3.1.174), no gene assigned.
- 4-Carboxymuconolactone + H+ → 5-Oxo-4,5-dihydrofuran-2-acetate + CO2 in the cytosol. 4 carboxymuconolactone decarboxylase (EC 4.1.1.44), encoded by k141_23_62.

Aminosugars metabolism
- N-Acetyl-D-glucosamine 6-phosphate ⇌ N-Acetyl-D-glucosamine 1-phosphate in the cytosol. Phosphoacetylglucosamine mutase (EC 5.4.2.3), encoded by k141_4_24.

Riboflavin metabolism
- FMN C17H19N4O9P + H2O → Phosphate + Riboflavin C17H20N4O6 in the cytosol. Acid phosphatase (FMN) (EC 3.1.3.102, 3.1.3.2), encoded by k141_19_26 or k141_28_305.
- 2 5 Diamino 6 hydroxy 4 5 phosphoribosylamino pyrimidine + H2O + H+ → 5-Amino-6-(5'-phosphoribosylamino)uracil + Ammonium in the cytosol. Diaminohydroxyphosphoribosylaminopyrimidine deaminase, encoded by k141_28_277.

Selenoamino acid metabolism
- O-Acetyl-L-serine + Selenide → Acetate + Selenocysteine in the cytosol. O3-Acetyl-L-serine acetate-lyase (adding hydrogen sulfide), cytosol (EC 2.5.1.47), encoded by k141_28_188.
- NADPH + Selenocysteine → L-Alanine + NADP+ + Selenide in the cytosol. Selenocysteine lyase (nadph), encoded by k141_20_122.

Lysine biosynthesis
- L-Glutamate + N-Acetyl-L-2-amino-6-oxopimelate ⇌ 2-Oxoglutarate + N6-Acetyl-LL-2,6-diaminoheptanedioate in the cytosol. E N-acetyl-L,L-diaminopimelate aminotransferase (EC 2.6.1.-), encoded by k141_24_36.
- H2O + N6-Acetyl-LL-2,6-diaminoheptanedioate ⇌ LL-2,6-Diaminoheptanedioate + Acetate in the cytosol. N-acetyl-L,L-diaminopimelate deacetylase (EC 3.5.1.47), encoded by k141_19_25.

Nucleotides
- DAMP + DATP ⇌ 2 DADP in the cytosol. Adenylate kinase (d form), encoded by k141_12_187.
- ADPglucose + H2O → AMP + D-Glucose 1-phosphate + 2 H+ in the cytosol. ADPglucose diphosphatase (EC 3.6.1.13, 3.6.1.21, 3.6.1.9), encoded by k141_20_29.

Amino acid metabolism: Cysteine and Methionine metabolism
- O Acetyl L homoserine + Hydrogen sulfide → Acetate + L-Homocysteine + H+ in the cytosol. O-aceytlhomoserine thiol lyase, encoded by k141_28_68.

IMP Biosynthesis
- 5-amino-1-(5-phospho-D-ribosyl)imidazole + CO2 ⇌ 5-amino-1-(5-phospho-D-ribosyl)imidazole-4-carboxylate + H+ in the cytosol. Phosphoribosylaminoimidazole carboxylase (EC 4.1.1.21), encoded by k141_28_160 or k141_28_161 or (k141_28_160 and k141_28_161).

Stickland Reaction
- (S)-3-Methyl-2-oxopentanoate + L-Glutamate ⇌ 2-Oxoglutarate + L-Isoleucine in the cytosol. Branched-chain-amino-acid transaminase, encoded by k141_20_155 or k141_5_82.
- 2-Oxoglutarate + D-Alanine ⇌ D-Glutamate + Pyruvate in the cytosol. D-alanine transaminase (EC 2.6.1.21), encoded by k141_17_92.

Glycerolipid metabolism
- D-Glyceraldehyde + H+ + NADPH ⇌ Glycerol + NADP+ in the cytosol. Alcohol dehydrogenase  glycerol  NADP (EC 1.1.1.2, 1.1.1.21, 1.1.1.372, 1.1.1.72), encoded by k141_12_164 or k141_17_17 or k141_19_255 or k141_23_81 or k141_28_292.
- ATP + Dihydroxyacetone → ADP + Dihydroxyacetone phosphate + H+ in the cytosol. Dihydroxyacetone kinase (EC 2.7.1.29), encoded by k141_22_33.

Other Amino Acid Metabolism
- Acetamide + H2O → Acetate + Ammonium in the cytosol. Amidase (EC 3.5.1.4), encoded by k141_17_70.
- Choline + NAD+ → Betaine aldehyde + H+ + NADH in the cytosol. Choline dehydrogenase (EC 1.1.1.1), encoded by k141_12_164 or k141_28_292.

Phenylalanine, tyrosine and tryptophan biosynthesis
- Chorismate + Ammonium → Anthranilate + H2O + H+ + Pyruvate in the cytosol. Anthranilate synthase 2 (EC 4.1.3.27), encoded by k141_20_202 or k141_5_119 or (k141_20_202 and k141_5_119).

Cofactor and Prosthetic Group Biosynthesis, Pantothenate and CoA Biosynthesis
- ATP + H+ + Pantetheine 4'-phosphate → Dephospho-CoA + Diphosphate in the cytosol. ATP:pantetheine-4'-phosphate adenylyltransferase (EC 2.7.7.3), encoded by k141_12_72.

Alanine, aspartate and glutamate metabolism
- L-Aspartate + H+ → L-Alanine + CO2 in the cytosol. Aspartate 4-decarboxylase (EC 4.1.1.12), encoded by k141_3_12.

Cell Envelope Biosynthesis, Cellulose Metabolism
- Cellobiose + H2O → 2 D-Glucose in the periplasm. Beta glucosidase  periplasmic, encoded by k141_26_8.

Cellulose Metabolism
- Cellobiose + Phosphate ⇌ D-Glucose 1-phosphate + D-Glucose in the cytosol. Cellobiose phosphorylase (EC 2.4.1.20), encoded by k141_28_252.

Carbon metabolism
- Carbon monoxide + 2 Oxidized ferredoxin + H2O ⇌ CO2 + 2 Reduced ferredoxin + 2 H+ in the cytosol. MNXR26399, no gene assigned.

Heavy Metal Tolerance
- Copper [cytosol] + H+ [periplasm] + Potassium [periplasm] → Copper [periplasm] + H+ [cytosol] + Potassium [cytosol]. Copper  Cu2  transport out via proton antiport  periplasm, encoded by k141_19_206.

One carbon pool by folate
- 7,8-Dihydrofolate + H+ + NADH → NAD+ + 5,6,7,8-Tetrahydrofolate in the cytosol. Dihydrofolate reductase (NAD+) (EC 1.5.1.3), encoded by k141_28_307.
- S Aminomethyldihydrolipoylprotein CH6NS2X + 5,6,7,8-Tetrahydrofolate → Dihydrolipolprotein H2S2X + 5,10-Methylenetetrahydrofolate + Ammonium in the cytosol. Glycine cleavage complex (EC 2.1.2.10), encoded by k141_6_16.

Alternate Carbon, Ascorbate and Aldarate Metabolism
- 2,5-diketo-D-gluconate + H+ + NADPH → 2-Dehydro-D-gluconate + NADP+ in the cytosol. 2 5 diketo D gluconate reductase, encoded by k141_19_255.
- D-Glucuronate + H2O + NAD+ ⇌ D-Glucarate + 2 H+ + NADH in the cytosol. Glucoronate dehydrogenase, no gene assigned.

NAD Metabolism
- Deamino-NAD+ + H2O → AMP + 2 H+ + Nicotinate D-ribonucleotide in the cytosol. Deamino-NAD+ nucleotidohydrolase (EC 3.6.1.22, 3.6.1.9), encoded by k141_6_14.
- ATP + Deamino-NAD+ + L-Glutamine + H2O → AMP + L-Glutamate + H+ + NAD+ + Diphosphate in the cytosol. Nicotinate-mononucleotide adenylyltransferase (EC 6.3.5.1), encoded by k141_19_24.

Pyrimidine catabolism
- 5,6-dihydrouracil + NADP+ ⇌ H+ + NADPH + Uracil in the cytosol. Dihydrouracil dehydrogenase (NADP) (EC 1.3.1.2), encoded by k141_20_176 or (k141_20_176 and k141_5_100).

Methionine Salvage
- 2,3-diketo-5-methylthio-1-phosphopentane + H2O → 1,2-Dihydroxy-5-(methylthio)pent-1-en-3-one + Phosphate in the cytosol. Enolase-phosphatase E1 (EC 3.1.3.77), no gene assigned.

Fatty Acid Degradation
- ATP + CoA + Tetradecanoate (n-C14:0) → AMP + Diphosphate + Tetradecanoyl-CoA (n-C14:0CoA) in the cytosol. Fatty acid  CoA ligase  tetradecanoate, encoded by k141_17_28 or k141_20_133 or k141_20_187 or k141_20_192.
- (R)-3-Hydroxybutyryl-CoA + H2O → (R)-3-Hydroxybutanoate + CoA + H+ in the cytosol. R hydroxy acyl CoA thioesterase  C40, encoded by k141_28_281.

Methane metabolism
- Formate + NAD+ → CO2 + NADH in the cytosol. Formate dehydrogenase (EC 1.2.1.2), encoded by k141_12_152.

Cholesterol metabolism
- Farnesyl diphosphate + Isopentenyl diphosphate → Geranylgeranyl diphosphate + Diphosphate in the cytosol. Farnesyltranstransferase (EC 2.5.1.29), encoded by k141_19_105 or k141_19_267.

Energy Production and Conversion
- Glyceraldehyde 3-phosphate + NAD+ + Phosphate → 3-Phospho-D-glyceroyl phosphate + NADH + H+ in the cytosol. Glyceraldehyde-3-phosphate dehydrogenase, encoded by k141_19_170.

Lysine degradation
- Glutaryl-CoA mitochondria ⇌ Crotonoyl-CoA + CO2 + H+ in the cytosol. GCDH, no gene assigned.
- 2 Oxoadipate + Lipoamide + H+ → S-Glutaryldihydrolipoamide + CO2 in the cytosol. OGDE1, no gene assigned.

Glucan Metabolism
- Beta-1,3/1,4-glucan (Barley, n=4, Glc beta1->3,4 Glc) + 3 H2O → 4 D-Glucose in the cytosol. Glucan hydrolysis by beta-1,4- and beta-1,3 glucosidase, encoded by k141_26_14 or k141_26_8.
- Beta-1,3/1,4-glucan (Barley, n=6, Glc beta1->3,4 Glc) + 5 H2O → 6 D-Glucose in the cytosol. Glucan hydrolysis by beta-1,4- and beta-1,3 glucosidase, encoded by k141_26_14 or k141_26_8.

Putative Transporters
- 4-Aminobutanoate [cytosol] + L-Glutamate [extracellular space] ⇌ 4-Aminobutanoate [extracellular space] + L-Glutamate [cytosol]. 4-aminobutyrate/glutamate antiport, encoded by k141_4_26.

Sulfite metabolism
- Mercaptopyruvate + Sulfite → Pyruvate + Thiosulfate in the cytosol. 3-Mercaptopyruvate:Cyanide Sulfurtransferase, no gene assigned.

Citrate cycle (TCA cycle)
- Isocitrate + NAD+ ⇌ 2-Oxoglutarate + CO2 + NADH in the cytosol. Isocitrate dehydrogenase (NAD) (EC 1.1.1.286, 1.1.1.41), encoded by k141_6_21.

Lipids
- Acetyl-CoA + 17 H+ + 6 Malonyl CoA + 12 NADPH → 6 CO2 + 7 CoA + 5 H2O + 12 NADP+ + Tetradecanoate (n-C14:0) in the cytosol. B-ketoacyl synthetase (n-C14:0) (EC 2.3.1.41), encoded by k141_24_49.

Fatty acid elongation
- Acetyl-CoA + 20 H+ + 7 Malonyl CoA + 14 NADPH → 7 CO2 + 8 CoA + 6 H2O + Hexadecanoate (n-C16:0) + 14 NADP+ in the cytosol. B-ketoacyl synthetase (palmitate, n-C16:0) (EC 2.3.1.41, 2.3.1.85), encoded by k141_24_49.

L-alpha-aminoadipic acid (L-AAA) biosynthesis
- 2-Oxoglutarate + L-Lysine ⇌ L 2 Aminoadipate 6 semialdehyde + L-Glutamate in the cytosol. R00457, no gene assigned.

Laminarine Metabolism
- H2O + Laminaribiose → 2 D-Glucose in the cytosol. Laminaribiase, encoded by k141_26_14 or k141_26_8.

Terpenoid backbone biosynthesis
- 2-C-methyl-D-erythritol 2,4-cyclodiphosphate + Reduced ferredoxin + H+ ⇌ Oxidized ferredoxin + 1-hydroxy-2-methyl-2-(E)-butenyl 4-diphosphate + H2O in the cytosol. MECDPDH4E, encoded by k141_19_270.
- 2-C-methyl-D-erythritol 2,4-cyclodiphosphate + NADPH → 1-hydroxy-2-methyl-2-(E)-butenyl 4-diphosphate + H2O + NADP+ in the cytosol. 2C-methyl-D-erythritol 2,4 cyclodiphosphate dehydratase, encoded by k141_19_270.

Cysteine and methionine metabolism
- L-Methionine ⇌ D-Methionine in the cytosol. METRR, no gene assigned.

Mannitol Metabolism
- D-Mannitol + NAD+ → D-Fructose + H+ + NADH in the cytosol. Mannitol dehydrogenase (fructose) (EC 1.1.1.11, 1.1.1.67), no gene assigned.
- D-Mannitol + NAD+ ⇌ H+ + D-Mannose + NADH in the cytosol. Mannitol dehydrogenase (EC 1.1.1.255), no gene assigned.

Cofactor biosynthesis: Folate biosynthesis
- 2 H+ + 5,10-Methylenetetrahydrofolate + NADPH → 5-Methyltetrahydrofolate + NADP+ in the cytosol. 5, 10 methylenetetrahydrofolate reductase NADPH (EC 1.5.1.20), encoded by k141_20_169.

Nicotinate and nicotinamide metabolism
- H+ + Nicotinate + 5-Phospho-alpha-D-ribose 1-diphosphate ⇌ Nicotinate D-ribonucleotide + Diphosphate in the cytosol. NAPRTase (rev) (EC 2.4.2.11), encoded by k141_12_74.
- L-Aspartate + NADP+ → 2 H+ + Iminoaspartate + NADPH in the cytosol. L-aspartate oxidase (EC 1.4.1.21), no gene assigned.

Channel-type facilitator
- Nitrite [cytosol] ⇌ Nitrite [extracellular space]. Nitrite transport, extracellular, no gene assigned.
- Zinc [extracellular space] → Zinc [cytosol]. Cation Diffusion Facilitator (Cdf) Tcdb:2.A.4.2.3, encoded by k141_23_74.

beta-Alanine metabolism
- L-Carnosine + H2O → Beta-Alanine + L-Histidine in the cytosol. Nalpha-(beta-alanyl)-L-histidine hydrolase IR, encoded by k141_24_62.

Other
- H+ + Ammonia ⇌ Ammonium in the cytosol. Ammomnium proton dissociation, spontaneous (no gene).

Biomass and maintenance functions
- ATP + H2O → ADP + H+ + Phosphate in the cytosol. Nucleoside-triphosphatase (ATP) (EC 3.6.1.15, 3.6.1.3, 3.6.1.5, 3.6.1.8, 3.6.3.1, 3.6.3.10, 3.6.3.11, 3.6.3.12, 3.6.3.14, 3.6.3.15, 3.6.3.16, 3.6.3.17, 3.6.3.18, 3.6.3.19, 3.6.3.2, 3.6.3.20, 3.6.3.21, 3.6.3.22, 3.6.3.23, 3.6.3.24, 3.6.3.25, 3.6.3.26, 3.6.3.27, 3.6.3.28, 3.6.3.29, 3.6.3.3, 3.6.3.30, 3.6.3.31, 3.6.3.32, 3.6.3.33, 3.6.3.34, 3.6.3.35, 3.6.3.36, 3.6.3.37, 3.6.3.38, 3.6.3.39, 3.6.3.4, 3.6.3.40, 3.6.3.41, 3.6.3.42, 3.6.3.43, 3.6.3.44, 3.6.3.46, 3.6.3.47, 3.6.3.48, 3.6.3.49, 3.6.3.5, 3.6.3.50, 3.6.3.51, 3.6.3.52, 3.6.3.53, 3.6.3.54, 3.6.3.6, 3.6.3.7, 3.6.3.8, 3.6.3.9, 3.6.4.1, 3.6.4.10, 3.6.4.11, 3.6.4.12, 3.6.4.13, 3.6.4.2, 3.6.4.3, 3.6.4.4, 3.6.4.5, 3.6.4.6, 3.6.4.7, 3.6.4.8, 3.6.4.9), encoded by k141_8_28.
- ATP + H2O → ADP + H+ + Phosphate in the cytosol. ATP maintenance requirement (EC 3.6.1.15, 3.6.1.3, 3.6.1.5), no gene assigned.

Ubiquinone and other terpenoid-quinone biosynthesis
- All-trans-Heptaprenyl diphosphate + Isopentenyl diphosphate → All-trans-Octaprenyl diphosphate + Diphosphate in the cytosol. R05611, no gene assigned.

ORN transport
- ATP [cytosol] + H2O [cytosol] + Ornithine [extracellular space] → ADP [cytosol] + H+ [cytosol] + Ornithine [cytosol] + Phosphate [cytosol]. Ornithine transport via ABC system (EC 3.6.3.21), encoded by k141_28_170.

Vitamin B6 metabolism
- 2-Oxoglutarate + Pyridoxamine 5'-phosphate → D-Glutamate + Pyridoxal 5'-phosphate in the cytosol. P52O, no gene assigned.

Aromatic Acid Breakdown
- Phenylacetic acid [extracellular space] ⇌ Phenylacetic acid [periplasm]. Phenylacetic acid transport via outer membrane porin, no gene assigned.

TCA cycle
- ATP + Bicarbonate + Pyruvate → ADP + H+ + Oxaloacetate + Phosphate in the cytosol. Pyruvate carboxylase (EC 6.4.1.1), encoded by k141_12_100.
- Dihydrolipoamide + NAD+ → H+ + Lipoamide + NADH in the cytosol. Pyruvate dehydrogenase (dihydrolipoamide dehydrogenase) reversible (EC 1.8.1.4), encoded by k141_24_60.

Phenylalanine metabolism
- H2O + O2 + Phenethylamine → Hydrogen peroxide + Ammonium + Phenylacetaldehyde in the cytosol. Phenethylamine oxidase (EC 1.4.3.21, 1.4.3.22, 1.4.3.4, 1.4.3.6), no gene assigned.

Pyruvate metabolism/TCA Reactions
- Bicarbonate + Phosphoenolpyruvate → Oxaloacetate + Phosphate in the cytosol. Phosphoenolpyruvate carboxylase, encoded by k141_5_132.

Calvin cycle/Pentose phosphate pathway
- D-Fructose 6-phosphate + Phosphate → Acetyl phosphate + D-Erythrose 4-phosphate + H2O in the cytosol. Phosphoketolase (fructose-6-phosphate utilizing), encoded by k141_20_95.

Propanoate metabolism
- ATP + Bicarbonate + Propanoyl-CoA → ADP + H+ + (S)-Methylmalonyl-CoA + Phosphate in the cytosol. Propionyl-CoA carboxylase (EC 6.4.1.3), encoded by k141_12_101 or (k141_12_100 and k141_12_101).

Inorganic polyphosphates metabolism
- 47 GDP + Polyphosphate 50 → 47 GTP + Inorganic triphosphate in the cytosol. Polyphosphate utilization  GDP dependent, encoded by k141_5_21.
- 47 ATP + Inorganic triphosphate ⇌ 47 ADP + Polyphosphate 50 in the cytosol. Polyphosphate kinase  PolyP synthesis, encoded by k141_5_21.

CoA Biosynthesis
- D-4'-Phosphopantothenate + ATP + L-Cysteine → N-((R)-4-Phosphopantothenoyl)-L-cysteine + AMP + H+ + Diphosphate in the cytosol. 4'-Phosphopantothenate:L-cysteine ligase (EC 6.3.2.5), encoded by k141_28_201.

Translation
- Alpha-D-Ribose 5-phosphate + Uracil → H2O + Pseudouridine 5 phosphate in the cytosol. Pseudouridylate synthase, encoded by k141_19_229 or k141_28_205.

Raffinose Metabolism
- H2O + Raffinose → D-Fructose + Melibiose in the cytosol. Raffinose hydrolyzing enzyme (EC 3.2.1.26), encoded by k141_19_263.

Alternate Carbon source
- H2O + Raffinose → D-Fructose + Melibiose in the periplasm. Raffinose hydrolase (EC 3.2.1.26), encoded by k141_19_263.

Oxidoreduction of electron transfer metabolites
- H+ + NADPH + Succinyl-CoA ⇌ CoA + NADP+ + Succinic semialdehyde in the cytosol. Succinyl-coA reductase (NADPH) (EC 1.2.1.76), encoded by k141_12_164.

Sulfur Cysteine and methionine metabolism
- 6 Reduced ferredoxin + 8 H+ + Sulfite → 6 Oxidized ferredoxin + 3 H2O + Hydrogen sulfide in the cytosol. Ferredoxin-sulfite reductase (EC 1.8.7.1), no gene assigned.

Thiamin Biosynthesis
- L-Cysteine + 1-deoxy-D-xylulose + L-Tyrosine → 4-Hydroxy-benzyl alcohol + 4-Methyl-5-(2-hydroxyethyl)-thiazole + CO2 + H2O + 2 H+ + Ammonium + Pyruvate in the cytosol. THZSN, encoded by k141_5_59.

Tryptophan metabolism
- 2-Oxoglutarate + L-Tryptophan ⇌ L-Glutamate + Indolepyruvate in the cytosol. Tryptophan transaminase (EC 2.6.1.27), encoded by k141_12_42 or k141_12_91 or k141_23_37 or k141_3_12.

Aminosugar metabolism
- H2O + UDP-N-acetyl-D-glucosamine ⇌ N-Acetyl-D-mannosamine + H+ + UDP in the cytosol. UDP-N-acetyl-D-glucosamine 2-epimerase (Hydrolysis) (EC 3.2.1.183, 5.1.3.14, 5.1.3.7), encoded by k141_28_255.
- UDP-N-acetyl-D-glucosamine ⇌ UDP-N-acetyl-D-galactosamine in the cytosol. UDP-N-acetylglucosamine 4-epimerase (EC 5.1.3.2, 5.1.3.7), encoded by k141_28_304.

Peptidoglycan Metabolism
- Undecaprenyl-diphospho-N-acetylmuramoyl-L-alanyl-gamma-D-glutamyl-L-lysyl-D-alanyl-D-alanine + UDP-N-acetyl-D-glucosamine → H+ + Undecaprenyl-diphospho-N-acetylmuramoyl-(N-acetylglucosamine)-L-alanyl-gamma-D-glutamyl-L-lysyl-D-alanyl-D-alanine + UDP in the cytosol. UDP-N-acetylglucosamine-N-acetylmuramyl-(pentapeptide)pyrophosphoryl-undecaprenol N-acetylglucosamine transferase (EC 2.4.1.227), encoded by k141_19_191.

Coenzymes and prosthetic groups
- 5-amino-1-(5-phospho-D-ribosyl)imidazole + H2O → 4-Amino-5-hydroxymethyl-2-methylpyrimidine + Glycolaldehyde + 0.5 O2 + Phosphate in the cytosol. 4 amino 5 hydroxymethyl 2 methylpyrimidine synthetase, no gene assigned.

ROS Detoxification
- 2 Hydrogen peroxide → 2 H2O + O2 in the cytosol. Catalase (EC 1.11.1.21, 1.11.1.6), no gene assigned.